Escherichia_30 (cgj-tang/MAMBO_MCMC_run): Porphyrin and chlorophyll metabolism
Organism: an organism or community that the file does not name
24 reactions and 17 genes.
The model file names no subsystems; reactions are grouped by the subsystem or pathway that their identifiers have in BiGG, VMH, KEGG or MetaCyc, so a group may be only a fragment of its pathway.

1. S-Adenosyl-L-methionine:uroporphyrin-III C-methyltransferase, EC 4.99.1.4
   2 H+ + Siroheme ⇌ Sirohydrochlorin + Fe2+  (cytosol_0)
   Genes: kb|g.2944.peg.1742

2. S-Adenosyl-L-methionine:uroporphyrin-III C-methyltransferase, EC 1.3.1.76
   NAD + Precorrin 2 ⇌ NADH + H+ + Sirohydrochlorin  (cytosol_0)
   Genes: (kb|g.2944.peg.1742) or (kb|g.2944.peg.1742)

3. Fe(II):oxygen oxidoreductase, EC 1.16.3.1
   O2 + 4 H+ + 4 Fe2+ ⇌ 2 H2O + 4 fe3  (cytosol_0)
   Genes: kb|g.2944.peg.3785

4. Protoporphyrin ferro-lyase, EC 4.99.1.1
   Protoporphyrin + Fe2+ ⇌ Heme + 2 H+  (cytosol_0)
   Genes: kb|g.2944.peg.4829

5. Nicotinate-nucleotide:dimethylbenzimidazole, EC 2.4.2.21
   Nicotinate ribonucleotide + Dimethylbenzimidazole ⇌ H+ + Niacin + alpha-Ribazole 5'-phosphate  (cytosol_0)
   Genes: kb|g.2944.peg.1072

6. alpha-ribazole 5-phosphate phosphatase, EC 3.1.3.73
   H2O + alpha-Ribazole 5'-phosphate → Phosphate + H+ + alpha-Ribazole  (cytosol_0)
   Genes: kb|g.2944.peg.2819

7. Adenosylcobalamin 5'-phosphate synthase, EC 2.7.8.26
   alpha-Ribazole + Adenosylcobinamide-GDP ⇌ GMP + Calomide  (cytosol_0)
   Genes: kb|g.2944.peg.1811

8. cob(I)alamin adenosyltransferase, EC 2.5.1.17
   ATP + Cbl ⇌ Calomide + Triphosphate  (cytosol_0)
   Genes: kb|g.2944.peg.1569

9. ATP:cobinamide Cobeta-adenosyltransferase, EC 2.5.1.17
   ATP + Cobinamide ⇌ Triphosphate + Adenosyl cobinamide  (cytosol_0)
   Genes: kb|g.2944.peg.1569

10. ATP:cob(I)yrinic acid-a,c-diamide Cobeta-adenosyltransferase, EC 2.5.1.17
   ATP + Cob(I)yrinate diamide ⇌ Triphosphate + Adenosyl cobyrinate diamide  (cytosol_0)
   Genes: kb|g.2944.peg.1569

11. rxn04413, EC 2.7.1.156
   GTP + Adenosyl cobinamide ⇌ GDP + H+ + Adenosyl cobinamide phosphate  (cytosol_0)
   Genes: kb|g.2944.peg.1676

12. Adenosyl cobinamide phosphate guanyltransferase, EC 2.7.7.62
   GTP + H+ + Adenosyl cobinamide phosphate ⇌ PPi + Adenosylcobinamide-GDP  (cytosol_0)
   Genes: kb|g.2944.peg.1676

13. Adenosyl cobinamide kinase, EC 2.7.1.156
   ATP + Adenosyl cobinamide ⇌ ADP + H+ + Adenosyl cobinamide phosphate  (cytosol_0)
   Genes: kb|g.2944.peg.1676

14. 5-Aminolevulinate hydro-lyase(adding 5-aminolevulinate and, EC 4.2.1.24
   2 5-Aminolevulinate → 2 H2O + H+ + Porphobilinogen  (cytosol_0)
   Genes: kb|g.2944.peg.753

15. Porphobilinogen ammonia-lyase (polymerizing), EC 2.5.1.61, 4.3.1.8
   H2O + 4 Porphobilinogen → 4 NH3 + Hydroxymethylbilane  (cytosol_0)
   Genes: kb|g.2944.peg.2093

16. Hydroxymethylbilane hydro-lyase(cyclizing), EC 4.2.1.75
   Hydroxymethylbilane ⇌ H2O + UroporphyrinogenIII  (cytosol_0)
   Genes: kb|g.2944.peg.2204

17. S-Adenosyl-L-methionine:uroporphyrin-III C-methyltransferase, EC 2.1.1.107
   2 S-Adenosyl-L-methionine + UroporphyrinogenIII ⇌ 2 S-Adenosyl-homocysteine + 2 H+ + Precorrin 2  (cytosol_0)
   Genes: kb|g.2944.peg.1742

18. Uroporphyrinogen-III carboxy-lyase, EC 4.1.1.37
   4 H+ + UroporphyrinogenIII ⇌ 4 CO2 + CoproporphyrinogenIII  (cytosol_0)
   Genes: kb|g.2944.peg.3161

19. coproporphyrinogen-III:S-adenosyl-L-methionine, EC 1.3.98.3, 1.3.99.22
   2 S-Adenosyl-L-methionine + CoproporphyrinogenIII ⇌ 2 CO2 + 2 L-Methionine + ProtoporphyrinogenIX + 2 5'-Deoxyadenosine  (cytosol_0)
   Genes: kb|g.2944.peg.2395

20. Coproporphyrinogen:oxygen oxidoreductase(decarboxylating), EC 1.3.3.3
   O2 + 2 H+ + CoproporphyrinogenIII ⇌ 2 H2O + 2 CO2 + ProtoporphyrinogenIX  (cytosol_0)
   Genes: kb|g.2944.peg.4477

21. Uroporphyrinogen I carboxy-lyase, EC 4.1.1.37
   4 H+ + UroporphyrinogenI ⇌ 4 CO2 + CoproporphyrinogenI  (cytosol_0)
   Genes: kb|g.2944.peg.3161

22. (S)-4-Amino-5-oxopentanoate 4,5-aminomutase, EC 5.4.3.8
   5-Aminolevulinate ⇌ L-Glutamate1-semialdehyde  (cytosol_0)
   Genes: kb|g.2944.peg.3599

23. L-glutamate-semialdehyde: NADP+, EC 1.2.1.70
   NADPH + H+ + L-Glutamyl-tRNA-Glu ⇌ NADP + L-Glutamate1-semialdehyde + tRNA-Glu  (cytosol_0)
   Genes: kb|g.2944.peg.4620

24. L-Glutamate:tRNA(Glu) ligase (AMP-forming), EC 6.1.1.17, 6.1.1.24
   ATP + L-Glutamate + H+ + tRNA-Glu → PPi + AMP + L-Glutamyl-tRNA-Glu  (cytosol_0)
   Genes: kb|g.2944.peg.4879